AGORA2 Cutibacterium acnes HL083PA1: Glycerophospholipid metabolism (part 2 of 2)
Organism: Cutibacterium acnes HL083PA1
154 reactions and 67 genes.

- CTP + H+ + 1,2-dihexadec-9-enoyl-sn-glycerol 3-phosphate => CDP-1,2-dihexadec-9-enoylglycerol + Diphosphate in the cytosol. CDP-diacylglycerol synthetase (n-C16:1) (EC 2.7.7.41), encoded by WP_002516978.1 or HMPREF9585_RS08740.
- 1-octadec-11-enoyl-sn-glycerol 3-phosphate + cis-octadec-11-enoyl-[acyl-carrier protein] (n-C18:1) => acyl carrier protein + 1,2-dioctadec-11-enoyl-sn-glycerol 3-phosphate in the cytosol. 1-octadec-7-enoyl-sn-glycerol 3-phosphate O-acyltransferase (n-C18:1) (EC 2.3.1.51), encoded by WP_002516511.1 or WP_002516470.1 or HMPREF9585_RS10655 or WP_002520380.1 or HMPREF9585_RS03130 or WP_002515343.1 or HMPREF9585_RS00225.
- CTP + H+ + 1,2-dioctadec-11-enoyl-sn-glycerol 3-phosphate => CDP-1,2-dioctadec-11-enoylglycerol + Diphosphate in the cytosol. CDP-diacylglycerol synthetase (n-C18:1) (EC 2.7.7.41), encoded by WP_002516978.1 or HMPREF9585_RS08740.
- N-Acyl-L-amino acid + H2O <=> R total + H+ + L-2-Amino acid in the cytosol. N-Acyl-L-amino-acid amidohydrolase, encoded by WP_002520340.1.
- D-Galactosyldiacylglycerol + 2 H2O <=> Galactosylglycerol + 2 R total + 2 H+ in the cytosol. 1,2-Diacyl-3-beta-D-galactosyl-sn-glycerol acylhydrolase, encoded by WP_002519630.1 or WP_002519692.1 or WP_002517648.1.
- ATP + CoA + Pimelate => AMP + Pimeloyl-CoA + Diphosphate in the cytosol. 6-carboxyhexanoate-CoA ligase (EC 6.2.1.14), no gene assigned.
- 1,2-Diacyl-sn-glycerol (didodecanoyl, n-C12:0) + ATP => ADP + H+ + 1,2-didodecanoyl-sn-glycerol 3-phosphate in the cytosol. diacylglycerol kinase (n-C12:0) (EC 2.7.1.107), encoded by WP_002515033.1 or WP_002516137.1.
- 1,2-Diacyl-sn-glycerol (ditetradecanoyl, n-C14:0) + ATP => ADP + H+ + 1,2-ditetradecanoyl-sn-glycerol 3-phosphate in the cytosol. diacylglycerol kinase (n-C14:0) (EC 2.7.1.107), encoded by WP_002515033.1 or WP_002516137.1.
- 1,2-Diacyl-sn-glycerol (ditetradec-7-enoyl, n-C14:1) + ATP => ADP + H+ + 1,2-ditetradec-7-enoyl-sn-glycerol 3-phosphate in the cytosol. diacylglycerol kinase (n-C14:1) (EC 2.7.1.107), encoded by WP_002516137.1 or WP_002515033.1.
- 1,2-Diacyl-sn-glycerol (dihexadecanoyl, n-C16:0) + ATP => ADP + H+ + 1,2-dihexadecanoyl-sn-glycerol 3-phosphate in the cytosol. diacylglycerol kinase (n-C16:0) (EC 2.7.1.107), encoded by WP_002515033.1 or WP_002516137.1.
- 1,2-Diacyl-sn-glycerol (dihexadec-9-enoyl, n-C16:1) + ATP => ADP + H+ + 1,2-dihexadec-9-enoyl-sn-glycerol 3-phosphate in the cytosol. diacylglycerol kinase (n-C16:1) (EC 2.7.1.107), encoded by WP_002515033.1 or WP_002516137.1.
- 1,2-Diacyl-sn-glycerol (dioctadec-11-enoyl, n-C18:1) + ATP => ADP + H+ + 1,2-dioctadec-11-enoyl-sn-glycerol 3-phosphate in the cytosol. diacylglycerol kinase (n-C18:1) (EC 2.7.1.107), encoded by WP_002515033.1 or WP_002516137.1.
- (2-Aminoethyl)phosphonate + CTP + H+ => CMP-2-aminoethylphosphonate + Diphosphate in the cytosol. Ethanolamine-Phosphate Cytidylyltransferase (EC 2.7.7.14), encoded by HMPREF9585_RS02610.
- sn-Glycero-3-phosphocholine + H2O => Choline + Glycerol 3-phosphate + H+ in the cytosol. Glycerophosphodiester Phosphodiesterase (Glycerophosphocholine) (EC 3.1.4.2, 3.1.4.46), encoded by WP_002516074.1 or HMPREF9585_RS03770 or WP_002520352.1 or HMPREF9585_RS00760 or WP_002517875.1.
- Choline + NADP+ <=> betaine aldehyde + H+ + NADPH in the cytosol. Choline dehydrogenase (NADP), encoded by HMPREF9585_RS01505 or HMPREF9585_RS10030 or WP_002515577.1 or WP_002520084.1 or HMPREF9585_RS04385 or HMPREF9585_RS05550.
- cholesterol + Phosphatidylcholine => lysophosphatidylcholine + cholesterol ester in the cytosol. Phosphatidylcholine:Sterol O-Acyltransferase (EC 2.3.1.43), encoded by WP_002520594.1 or HMPREF9585_RS03890.
- 2-Acyl-Sn-Glycero-3-Phosphocholine <=> lysophosphatidylcholine in the cytosol. Lysolecithin 2,3-acylmutase, encoded by HMPREF9585_RS03610 or WP_002520613.1.
- 1,2-Dianteisopentadecanoyl-sn-glycerol + ATP => ADP + H+ + 1,2-dianteisopentadecanoyl-sn-glycerol 3-phosphate (12-methyl-tetradecanoyl, anteiso-C15) in the cytosol. anteisopentadecanoyl-Diacylglycerol kinase (EC 2.7.1.107), encoded by WP_002515033.1 or WP_002516137.1.
- 1,2-Diisohexadecanoyl-sn-glycerol + ATP => ADP + H+ + 1,2-diisohexadecanoyl-sn-glycerol 3-phosphate (14-methyl-pentadecanoyl, iso-C16) in the cytosol. isohexadecanoyl-Diacylglycerol kinase (EC 2.7.1.107), encoded by WP_002516137.1 or WP_002515033.1.
- 1,2-Diisopentadecanoyl-sn-glycerol + ATP => ADP + H+ + 1,2-diisopentadecanoyl-sn-glycerol 3-phosphate (13-methyl-tetradecanoyl, iso-C15) in the cytosol. isopentadecanoyl-Diacylglycerol kinase (EC 2.7.1.107), encoded by WP_002516137.1 or WP_002515033.1.
- 1,2-Diisotetradecanoyl-sn-glycerol + ATP => ADP + H+ + 1,2-diisotetradecanoyl-sn-glycerol 3-phosphate (12-methyl-tridecanoyl, iso-C14) in the cytosol. isotetradecanoyl-Diacylglycerol kinase (EC 2.7.1.107), encoded by WP_002515033.1 or WP_002516137.1.
- 1-acyl-sn-glycerol 3-phosphate(2-) + H2O => laurate + Glycerol 3-phosphate + H+ in the cytosol. Lysophospholipase L1 (2-acylglycerophosphotidate, n-C12:0) (EC 3.1.1.5), encoded by (HMPREF9585_RS07565 or WP_002515422.1 or WP_074022619.1 or WP_002520207.1 or HMPREF9585_RS05075 or HMPREF9585_RS07560) or (HMPREF9585_RS04990 or HMPREF9585_RS08255 or HMPREF9585_RS08250 or HMPREF9585_RS08245 or HMPREF9585_RS04995).
- 1-tetradecanoyl-sn-glycerol 3-phosphate + H2O => Glycerol 3-phosphate + H+ + tetradecanoate (n-C14:0) in the cytosol. Lysophospholipase L1 (2-acylglycerophosphotidate, n-C14:0) (EC 3.1.1.5), encoded by (HMPREF9585_RS05075 or HMPREF9585_RS07560 or HMPREF9585_RS07565 or WP_002515422.1 or WP_002520207.1 or WP_074022619.1) or (HMPREF9585_RS08245 or HMPREF9585_RS08250 or HMPREF9585_RS04990 or HMPREF9585_RS08255 or HMPREF9585_RS04995).
- 1-tetradec-7-enoyl-sn-glycerol 3-phosphate + H2O => Glycerol 3-phosphate + H+ + tetradecenoate (n-C14:1) in the cytosol. Lysophospholipase L1 (2-acylglycerophosphotidate, n-C14:1) (EC 3.1.1.5), encoded by (HMPREF9585_RS07565 or WP_002515422.1 or WP_002520207.1 or WP_074022619.1 or HMPREF9585_RS05075 or HMPREF9585_RS07560) or (HMPREF9585_RS08245 or HMPREF9585_RS08250 or HMPREF9585_RS04990 or HMPREF9585_RS08255 or HMPREF9585_RS04995).
- 1-hexadecanoyl-sn-glycerol 3-phosphate + H2O => Glycerol 3-phosphate + H+ + Hexadecanoate (n-C16:0) in the cytosol. Lysophospholipase L1 (2-acylglycerophosphotidate, n-C16:0) (EC 3.1.1.5), encoded by (HMPREF9585_RS07560 or HMPREF9585_RS05075 or WP_074022619.1 or WP_002520207.1 or WP_002515422.1 or HMPREF9585_RS07565) or (HMPREF9585_RS08245 or HMPREF9585_RS04990 or HMPREF9585_RS08250 or HMPREF9585_RS08255 or HMPREF9585_RS04995).
- 1-hexadec-9-enoyl-sn-glycerol 3-phosphate + H2O => Glycerol 3-phosphate + H+ + Hexadecenoate (n-C16:1) in the cytosol. Lysophospholipase L1 (2-acylglycerophosphotidate, n-C16:1) (EC 3.1.1.5), encoded by (HMPREF9585_RS05075 or HMPREF9585_RS07560 or HMPREF9585_RS07565 or WP_074022619.1 or WP_002520207.1 or WP_002515422.1) or (HMPREF9585_RS04995 or HMPREF9585_RS08245 or HMPREF9585_RS08255 or HMPREF9585_RS04990 or HMPREF9585_RS08250).
- 1-octadec-11-enoyl-sn-glycerol 3-phosphate + H2O => Glycerol 3-phosphate + H+ + octadecenoate (n-C18:1) in the cytosol. Lysophospholipase L1 (2-acylglycerophosphotidate, n-C18:1) (EC 3.1.1.5), encoded by (HMPREF9585_RS07565 or WP_074022619.1 or WP_002520207.1 or WP_002515422.1 or HMPREF9585_RS05075 or HMPREF9585_RS07560) or (HMPREF9585_RS04995 or HMPREF9585_RS04990 or HMPREF9585_RS08255 or HMPREF9585_RS08250 or HMPREF9585_RS08245).
- 1-Acyl-sn-glycero-3-phosphoethanolamine (n-C12:0) + H2O => laurate + sn-Glycero-3-phosphoethanolamine + H+ in the cytosol. Lysophospholipase L1 (2-acylglycerophosphoethanolamine, n-C12:0) (EC 3.1.1.5), encoded by (HMPREF9585_RS07565 or WP_074022619.1 or WP_002520207.1 or WP_002515422.1 or HMPREF9585_RS05075 or HMPREF9585_RS07560) or (HMPREF9585_RS08245 or HMPREF9585_RS08250 or HMPREF9585_RS04990 or HMPREF9585_RS08255 or HMPREF9585_RS04995).
- sn-Glycero-3-phosphoethanolamine + H2O => Ethanolamine + Glycerol 3-phosphate + H+ in the cytosol. Glycerophosphodiester phosphodiesterase (Glycerophosphoethanolamine) (EC 3.1.4.46), encoded by WP_002520352.1 or HMPREF9585_RS00760 or WP_002517875.1 or WP_002516074.1 or HMPREF9585_RS03770.
- 1-Acyl-sn-glycero-3-phosphoethanolamine (n-C14:0) + H2O => sn-Glycero-3-phosphoethanolamine + H+ + tetradecanoate (n-C14:0) in the cytosol. Lysophospholipase L1 (2-acylglycerophosphoethanolamine, n-C14:0) (EC 3.1.1.5), encoded by (HMPREF9585_RS05075 or HMPREF9585_RS07560 or HMPREF9585_RS07565 or WP_074022619.1 or WP_002520207.1 or WP_002515422.1) or (HMPREF9585_RS08245 or HMPREF9585_RS08250 or HMPREF9585_RS04990 or HMPREF9585_RS08255 or HMPREF9585_RS04995).
- 1-Acyl-sn-glycero-3-phosphoethanolamine (n-C14:1) + H2O => sn-Glycero-3-phosphoethanolamine + H+ + tetradecenoate (n-C14:1) in the cytosol. Lysophospholipase L1 (2-acylglycerophosphoethanolamine, n-C14:1) (EC 3.1.1.5), encoded by (HMPREF9585_RS05075 or HMPREF9585_RS07560 or HMPREF9585_RS07565 or WP_074022619.1 or WP_002520207.1 or WP_002515422.1) or (HMPREF9585_RS08245 or HMPREF9585_RS08250 or HMPREF9585_RS04990 or HMPREF9585_RS08255 or HMPREF9585_RS04995).
- 1-Acyl-sn-glycero-3-phosphoethanolamine (n-C16:0) + H2O => sn-Glycero-3-phosphoethanolamine + H+ + Hexadecanoate (n-C16:0) in the cytosol. Lysophospholipase L1 (2-acylglycerophosphoethanolamine, n-C16:0) (EC 3.1.1.5), encoded by (WP_002515422.1 or WP_074022619.1 or WP_002520207.1 or HMPREF9585_RS07565 or HMPREF9585_RS07560 or HMPREF9585_RS05075) or (HMPREF9585_RS04995 or HMPREF9585_RS08255 or HMPREF9585_RS04990 or HMPREF9585_RS08250 or HMPREF9585_RS08245).
- 1-Acyl-sn-glycero-3-phosphoethanolamine (n-C16:1) + H2O => sn-Glycero-3-phosphoethanolamine + H+ + Hexadecenoate (n-C16:1) in the cytosol. Lysophospholipase L1 (2-acylglycerophosphoethanolamine, n-C16:1) (EC 3.1.1.5), encoded by (HMPREF9585_RS07565 or WP_002515422.1 or WP_074022619.1 or WP_002520207.1 or HMPREF9585_RS05075 or HMPREF9585_RS07560) or (HMPREF9585_RS04990 or HMPREF9585_RS08255 or HMPREF9585_RS08250 or HMPREF9585_RS08245 or HMPREF9585_RS04995).
- 1-Acyl-sn-glycero-3-phosphoethanolamine (n-C18:0) + H2O => sn-Glycero-3-phosphoethanolamine + H+ + octadecanoate (n-C18:0) in the cytosol. Lysophospholipase L1 (2-acylglycerophosphoethanolamine, n-C18:0) (EC 3.1.1.5), encoded by (WP_074022619.1 or WP_002520207.1 or WP_002515422.1 or HMPREF9585_RS07565 or HMPREF9585_RS07560 or HMPREF9585_RS05075) or (HMPREF9585_RS04995 or HMPREF9585_RS08250 or HMPREF9585_RS04990 or HMPREF9585_RS08255 or HMPREF9585_RS08245).
- 1-Acyl-sn-glycero-3-phosphoethanolamine (n-C18:1) + H2O => sn-Glycero-3-phosphoethanolamine + H+ + octadecenoate (n-C18:1) in the cytosol. Lysophospholipase L1 (2-acylglycerophosphoethanolamine, n-C18:1) (EC 3.1.1.5), encoded by (HMPREF9585_RS07565 or WP_002515422.1 or WP_002520207.1 or WP_074022619.1 or HMPREF9585_RS05075 or HMPREF9585_RS07560) or (HMPREF9585_RS08245 or HMPREF9585_RS04990 or HMPREF9585_RS08255 or HMPREF9585_RS08250 or HMPREF9585_RS04995).
- 1-Acyl-sn-glycero-3-phosphoglycerol (n-C12:0) + H2O => laurate + Glycerophosphoglycerol + H+ in the cytosol. Lysophospholipase L1 (2-acylglycerophosphoglycerol, n-C12:0) (EC 3.1.1.5), encoded by (HMPREF9585_RS05075 or HMPREF9585_RS07560 or HMPREF9585_RS07565 or WP_002520207.1 or WP_074022619.1 or WP_002515422.1) or (HMPREF9585_RS04995 or HMPREF9585_RS08245 or HMPREF9585_RS08250 or HMPREF9585_RS04990 or HMPREF9585_RS08255).
- Glycerophosphoglycerol + H2O => Glycerol 3-phosphate + Glycerol + H+ in the cytosol. Glycerophosphodiester phosphodiesterase (Glycerophosphoglycerol) (EC 3.1.4.46), encoded by WP_002520352.1 or WP_002517875.1 or HMPREF9585_RS00760 or WP_002516074.1 or HMPREF9585_RS03770.
- 1-Acyl-sn-glycero-3-phosphoglycerol (n-C14:0) + H2O => Glycerophosphoglycerol + H+ + tetradecanoate (n-C14:0) in the cytosol. Lysophospholipase L1 (2-acylglycerophosphoglycerol, n-C14:0) (EC 3.1.1.5), encoded by (HMPREF9585_RS05075 or HMPREF9585_RS07560 or HMPREF9585_RS07565 or WP_002520207.1 or WP_074022619.1 or WP_002515422.1) or (HMPREF9585_RS08245 or HMPREF9585_RS08255 or HMPREF9585_RS04990 or HMPREF9585_RS08250 or HMPREF9585_RS04995).
- 1-Acyl-sn-glycero-3-phosphoglycerol (n-C14:1) + H2O => Glycerophosphoglycerol + H+ + tetradecenoate (n-C14:1) in the cytosol. Lysophospholipase L1 (2-acylglycerophosphoglycerol, n-C14:1) (EC 3.1.1.5), encoded by (WP_002515422.1 or WP_002520207.1 or WP_074022619.1 or HMPREF9585_RS07565 or HMPREF9585_RS07560 or HMPREF9585_RS05075) or (HMPREF9585_RS04990 or HMPREF9585_RS08255 or HMPREF9585_RS08250 or HMPREF9585_RS08245 or HMPREF9585_RS04995).
- 1-Acyl-sn-glycero-3-phosphoglycerol (n-C16:0) + H2O => Glycerophosphoglycerol + H+ + Hexadecanoate (n-C16:0) in the cytosol. Lysophospholipase L1 (2-acylglycerophosphoglycerol, n-C16:0) (EC 3.1.1.5), encoded by (HMPREF9585_RS07560 or HMPREF9585_RS05075 or WP_074022619.1 or WP_002520207.1 or WP_002515422.1 or HMPREF9585_RS07565) or (HMPREF9585_RS08245 or HMPREF9585_RS04990 or HMPREF9585_RS08250 or HMPREF9585_RS08255 or HMPREF9585_RS04995).
- 1-Acyl-sn-glycero-3-phosphoglycerol (n-C16:1) + H2O => Glycerophosphoglycerol + H+ + Hexadecenoate (n-C16:1) in the cytosol. Lysophospholipase L1 (2-acylglycerophosphoglycerol, n-C16:1) (EC 3.1.1.5), encoded by (HMPREF9585_RS07565 or WP_002515422.1 or WP_074022619.1 or WP_002520207.1 or HMPREF9585_RS05075 or HMPREF9585_RS07560) or (HMPREF9585_RS04990 or HMPREF9585_RS08255 or HMPREF9585_RS08250 or HMPREF9585_RS08245 or HMPREF9585_RS04995).
- 1-Acyl-sn-glycero-3-phosphoglycerol (n-C18:0) + H2O => Glycerophosphoglycerol + H+ + octadecanoate (n-C18:0) in the cytosol. Lysophospholipase L1 (2-acylglycerophosphoglycerol, n-C18:0) (EC 3.1.1.5), encoded by (HMPREF9585_RS07560 or HMPREF9585_RS05075 or WP_002515422.1 or WP_074022619.1 or WP_002520207.1 or HMPREF9585_RS07565) or (HMPREF9585_RS04995 or HMPREF9585_RS08245 or HMPREF9585_RS08255 or HMPREF9585_RS04990 or HMPREF9585_RS08250).
- 1-Acyl-sn-glycero-3-phosphoglycerol (n-C18:1) + H2O => Glycerophosphoglycerol + H+ + octadecenoate (n-C18:1) in the cytosol. Lysophospholipase L1 (2-acylglycerophosphoglycerol, n-C18:1) (EC 3.1.1.5), encoded by (HMPREF9585_RS07565 or WP_074022619.1 or WP_002520207.1 or WP_002515422.1 or HMPREF9585_RS05075 or HMPREF9585_RS07560) or (HMPREF9585_RS08245 or HMPREF9585_RS08250 or HMPREF9585_RS04990 or HMPREF9585_RS08255 or HMPREF9585_RS04995).
- 2-dodecanoyl-sn-glycerol 3-phosphate + H2O => laurate + Glycerol 3-phosphate + 2 H+ in the cytosol. Lysophospholipase L2 (2-acylglycerophosphotidate, n-C12:0) (EC 3.1.1.5), encoded by (HMPREF9585_RS07565 or WP_002515422.1 or WP_074022619.1 or WP_002520207.1 or HMPREF9585_RS05075 or HMPREF9585_RS07560) or (HMPREF9585_RS08245 or HMPREF9585_RS08250 or HMPREF9585_RS04990 or HMPREF9585_RS08255 or HMPREF9585_RS04995).
- 2-tetradecanoyl-sn-glycerol 3-phosphate + H2O => Glycerol 3-phosphate + 2 H+ + tetradecanoate (n-C14:0) in the cytosol. Lysophospholipase L2 (2-acylglycerophosphotidate, n-C14:0) (EC 3.1.1.5), encoded by (WP_074022619.1 or WP_002520207.1 or WP_002515422.1 or HMPREF9585_RS07565 or HMPREF9585_RS07560 or HMPREF9585_RS05075) or (HMPREF9585_RS04995 or HMPREF9585_RS08245 or HMPREF9585_RS08250 or HMPREF9585_RS04990 or HMPREF9585_RS08255).
- 2-tetradec-7-enoyl-sn-glycerol 3-phosphate + H2O => Glycerol 3-phosphate + 2 H+ + tetradecenoate (n-C14:1) in the cytosol. Lysophospholipase L2 (2-acylglycerophosphotidate, n-C14:1) (EC 3.1.1.5), encoded by (WP_002520207.1 or WP_074022619.1 or WP_002515422.1 or HMPREF9585_RS07565 or HMPREF9585_RS07560 or HMPREF9585_RS05075) or (HMPREF9585_RS04990 or HMPREF9585_RS08255 or HMPREF9585_RS08250 or HMPREF9585_RS08245 or HMPREF9585_RS04995).
- 2-hexadecanoyl-sn-glycerol 3-phosphate + H2O => Glycerol 3-phosphate + 2 H+ + Hexadecanoate (n-C16:0) in the cytosol. Lysophospholipase L2 (2-acylglycerophosphotidate, n-C16:0) (EC 3.1.1.5), encoded by (WP_002515422.1 or WP_074022619.1 or WP_002520207.1 or HMPREF9585_RS07565 or HMPREF9585_RS07560 or HMPREF9585_RS05075) or (HMPREF9585_RS04990 or HMPREF9585_RS08255 or HMPREF9585_RS08250 or HMPREF9585_RS08245 or HMPREF9585_RS04995).
- 2-hexadec-9-enoyl-sn-glycerol 3-phosphate + H2O => Glycerol 3-phosphate + 2 H+ + Hexadecenoate (n-C16:1) in the cytosol. Lysophospholipase L2 (2-acylglycerophosphotidate, n-C16:1) (EC 3.1.1.5), encoded by (WP_002515422.1 or WP_074022619.1 or WP_002520207.1 or HMPREF9585_RS07565 or HMPREF9585_RS07560 or HMPREF9585_RS05075) or (HMPREF9585_RS04995 or HMPREF9585_RS04990 or HMPREF9585_RS08255 or HMPREF9585_RS08250 or HMPREF9585_RS08245).
- 2-octadecanoyl-sn-glycerol 3-phosphate + H2O => Glycerol 3-phosphate + 2 H+ + octadecanoate (n-C18:0) in the cytosol. Lysophospholipase L2 (2-acylglycerophosphotidate, n-C18:0) (EC 3.1.1.5), encoded by (HMPREF9585_RS05075 or HMPREF9585_RS07560 or HMPREF9585_RS07565 or WP_002515422.1 or WP_074022619.1 or WP_002520207.1) or (HMPREF9585_RS04990 or HMPREF9585_RS08255 or HMPREF9585_RS08250 or HMPREF9585_RS08245 or HMPREF9585_RS04995).
- 2-octadec-11-enoyl-sn-glycerol 3-phosphate + H2O => Glycerol 3-phosphate + 2 H+ + octadecenoate (n-C18:1) in the cytosol. Lysophospholipase L2 (2-acylglycerophosphotidate, n-C18:1) (EC 3.1.1.5), encoded by (HMPREF9585_RS07565 or WP_002515422.1 or WP_074022619.1 or WP_002520207.1 or HMPREF9585_RS05075 or HMPREF9585_RS07560) or (HMPREF9585_RS08250 or HMPREF9585_RS04990 or HMPREF9585_RS08255 or HMPREF9585_RS08245 or HMPREF9585_RS04995).
- 2-Acyl-sn-glycero-3-phosphoethanolamine (n-C12:0) + H2O => laurate + sn-Glycero-3-phosphoethanolamine + H+ in the cytosol. Lysophospholipase L2 (2-acylglycerophosphoethanolamine, n-C12:0) (EC 3.1.1.5), encoded by (HMPREF9585_RS07560 or HMPREF9585_RS05075 or WP_002515422.1 or WP_074022619.1 or WP_002520207.1 or HMPREF9585_RS07565) or (HMPREF9585_RS08245 or HMPREF9585_RS04990 or HMPREF9585_RS08250 or HMPREF9585_RS08255 or HMPREF9585_RS04995).
- 2-Acyl-sn-glycero-3-phosphoethanolamine (n-C14:0) + H2O => sn-Glycero-3-phosphoethanolamine + H+ + tetradecanoate (n-C14:0) in the cytosol. Lysophospholipase L2 (2-acylglycerophosphoethanolamine, n-C14:0) (EC 3.1.1.5), encoded by (HMPREF9585_RS07565 or WP_002520207.1 or WP_074022619.1 or WP_002515422.1 or HMPREF9585_RS05075 or HMPREF9585_RS07560) or (HMPREF9585_RS04995 or HMPREF9585_RS04990 or HMPREF9585_RS08255 or HMPREF9585_RS08250 or HMPREF9585_RS08245).
- 2-Acyl-sn-glycero-3-phosphoethanolamine (n-C14:1) + H2O => sn-Glycero-3-phosphoethanolamine + H+ + tetradecenoate (n-C14:1) in the cytosol. Lysophospholipase L2 (2-acylglycerophosphoethanolamine, n-C14:1) (EC 3.1.1.5), encoded by (WP_002520207.1 or WP_074022619.1 or WP_002515422.1 or HMPREF9585_RS07565 or HMPREF9585_RS07560 or HMPREF9585_RS05075) or (HMPREF9585_RS08250 or HMPREF9585_RS04990 or HMPREF9585_RS08255 or HMPREF9585_RS08245 or HMPREF9585_RS04995).
- 2-Acyl-sn-glycero-3-phosphoethanolamine (n-C16:0) + H2O => sn-Glycero-3-phosphoethanolamine + H+ + Hexadecanoate (n-C16:0) in the cytosol. Lysophospholipase L2 (2-acylglycerophosphoethanolamine, n-C16:0) (EC 3.1.1.5), encoded by (HMPREF9585_RS07565 or WP_002520207.1 or WP_074022619.1 or WP_002515422.1 or HMPREF9585_RS05075 or HMPREF9585_RS07560) or (HMPREF9585_RS04990 or HMPREF9585_RS08255 or HMPREF9585_RS08250 or HMPREF9585_RS08245 or HMPREF9585_RS04995).
- 2-Acyl-sn-glycero-3-phosphoethanolamine (n-C16:1) + H2O => sn-Glycero-3-phosphoethanolamine + H+ + Hexadecenoate (n-C16:1) in the cytosol. Lysophospholipase L2 (2-acylglycerophosphoethanolamine, n-C16:1) (EC 3.1.1.5), encoded by (WP_074022619.1 or WP_002520207.1 or WP_002515422.1 or HMPREF9585_RS07565 or HMPREF9585_RS07560 or HMPREF9585_RS05075) or (HMPREF9585_RS04995 or HMPREF9585_RS04990 or HMPREF9585_RS08250 or HMPREF9585_RS08255 or HMPREF9585_RS08245).
- 2-Acyl-sn-glycero-3-phosphoethanolamine (n-C18:0) + H2O => sn-Glycero-3-phosphoethanolamine + H+ + octadecanoate (n-C18:0) in the cytosol. Lysophospholipase L2 (2-acylglycerophosphoethanolamine, n-C18:0) (EC 3.1.1.5), encoded by (HMPREF9585_RS07565 or WP_074022619.1 or WP_002520207.1 or WP_002515422.1 or HMPREF9585_RS05075 or HMPREF9585_RS07560) or (HMPREF9585_RS04995 or HMPREF9585_RS08245 or HMPREF9585_RS08255 or HMPREF9585_RS04990 or HMPREF9585_RS08250).
- 2-Acyl-sn-glycero-3-phosphoethanolamine (n-C18:1) + H2O => sn-Glycero-3-phosphoethanolamine + H+ + octadecenoate (n-C18:1) in the cytosol. Lysophospholipase L2 (2-acylglycerophosphoethanolamine, n-C18:1) (EC 3.1.1.5), encoded by (WP_002515422.1 or WP_002520207.1 or WP_074022619.1 or HMPREF9585_RS07565 or HMPREF9585_RS07560 or HMPREF9585_RS05075) or (HMPREF9585_RS08245 or HMPREF9585_RS04990 or HMPREF9585_RS08250 or HMPREF9585_RS08255 or HMPREF9585_RS04995).
- 2-Acyl-sn-glycero-3-phosphoglycerol (n-C12:0) + H2O => laurate + Glycerophosphoglycerol + H+ in the cytosol. Lysophospholipase L2 (2-acylglycerophosphoglycerol, n-C12:0) (EC 3.1.1.5), encoded by (HMPREF9585_RS05075 or HMPREF9585_RS07560 or HMPREF9585_RS07565 or WP_074022619.1 or WP_002520207.1 or WP_002515422.1) or (HMPREF9585_RS04995 or HMPREF9585_RS04990 or HMPREF9585_RS08255 or HMPREF9585_RS08250 or HMPREF9585_RS08245).
- 2-Acyl-sn-glycero-3-phosphoglycerol (n-C14:0) + H2O => Glycerophosphoglycerol + H+ + tetradecanoate (n-C14:0) in the cytosol. Lysophospholipase L2 (2-acylglycerophosphoglycerol, n-C14:0) (EC 3.1.1.5), encoded by (HMPREF9585_RS07565 or WP_074022619.1 or WP_002520207.1 or WP_002515422.1 or HMPREF9585_RS05075 or HMPREF9585_RS07560) or (HMPREF9585_RS04995 or HMPREF9585_RS08250 or HMPREF9585_RS04990 or HMPREF9585_RS08255 or HMPREF9585_RS08245).
- 2-Acyl-sn-glycero-3-phosphoglycerol (n-C14:1) + H2O => Glycerophosphoglycerol + H+ + tetradecenoate (n-C14:1) in the cytosol. Lysophospholipase L2 (2-acylglycerophosphoglycerol, n-C14:1) (EC 3.1.1.5), encoded by (HMPREF9585_RS07560 or HMPREF9585_RS05075 or WP_002515422.1 or WP_002520207.1 or WP_074022619.1 or HMPREF9585_RS07565) or (HMPREF9585_RS08250 or HMPREF9585_RS04990 or HMPREF9585_RS08255 or HMPREF9585_RS08245 or HMPREF9585_RS04995).
- 2-Acyl-sn-glycero-3-phosphoglycerol (n-C16:0) + H2O => Glycerophosphoglycerol + H+ + Hexadecanoate (n-C16:0) in the cytosol. Lysophospholipase L2 (2-acylglycerophosphoglycerol, n-C16:0) (EC 3.1.1.5), encoded by (HMPREF9585_RS05075 or HMPREF9585_RS07560 or HMPREF9585_RS07565 or WP_002515422.1 or WP_074022619.1 or WP_002520207.1) or (HMPREF9585_RS04990 or HMPREF9585_RS08250 or HMPREF9585_RS08255 or HMPREF9585_RS08245 or HMPREF9585_RS04995).
- 2-Acyl-sn-glycero-3-phosphoglycerol (n-C16:1) + H2O => Glycerophosphoglycerol + H+ + Hexadecenoate (n-C16:1) in the cytosol. Lysophospholipase L2 (2-acylglycerophosphoglycerol, n-C16:1) (EC 3.1.1.5), encoded by (HMPREF9585_RS07560 or HMPREF9585_RS05075 or WP_074022619.1 or WP_002520207.1 or WP_002515422.1 or HMPREF9585_RS07565) or (HMPREF9585_RS04995 or HMPREF9585_RS08245 or HMPREF9585_RS08250 or HMPREF9585_RS04990 or HMPREF9585_RS08255).
- 2-Acyl-sn-glycero-3-phosphoglycerol (n-C18:0) + H2O => Glycerophosphoglycerol + H+ + octadecanoate (n-C18:0) in the cytosol. Lysophospholipase L2 (2-acylglycerophosphoglycerol, n-C18:0) (EC 3.1.1.5), encoded by (HMPREF9585_RS07565 or WP_002515422.1 or WP_002520207.1 or WP_074022619.1 or HMPREF9585_RS05075 or HMPREF9585_RS07560) or (HMPREF9585_RS04995 or HMPREF9585_RS08245 or HMPREF9585_RS08255 or HMPREF9585_RS04990 or HMPREF9585_RS08250).
- 2-Acyl-sn-glycero-3-phosphoglycerol (n-C18:1) + H2O => Glycerophosphoglycerol + H+ + octadecenoate (n-C18:1) in the cytosol. Lysophospholipase L2 (2-acylglycerophosphoglycerol, n-C18:1) (EC 3.1.1.5), encoded by (WP_074022619.1 or WP_002520207.1 or WP_002515422.1 or HMPREF9585_RS07565 or HMPREF9585_RS07560 or HMPREF9585_RS05075) or (HMPREF9585_RS04995 or HMPREF9585_RS08250 or HMPREF9585_RS04990 or HMPREF9585_RS08255 or HMPREF9585_RS08245).
- CTP + O-phosphonatoethanaminium(1-) + H+ => CDP-ethanolamine(1-) + Diphosphate in the cytosol. Phosphoethanolamine Cytidyltransferase (EC 2.7.7.14), encoded by HMPREF9585_RS02610.
- 1-alkyl 2-acylglycerol + CDP-ethanolamine(1-) + H+ => 1-alkyl 2-acylglycerol 3-phosphoethanolamine + CMP + H2O in the cytosol. Alkyl Acylglycerol Phosphoethanolamine Transferase, encoded by WP_002520392.1 or HMPREF9585_RS02980.
- S-Adenosyl-L-methionine + O-phosphonatoethanaminium(1-) <=> N-methylethanolaminium phosphate(1-) + S-Adenosyl-L-homocysteine + H+ in the cytosol. S-Adenosyl-L-Methionine:Ethanolamine-Phosphate N-Methyltransferase (EC 2.1.1.103), encoded by WP_002515085.1.
- N-methylethanolaminium phosphate(1-) + CTP + H+ <=> CDP-N-methylethanolamine + Diphosphate in the cytosol. CTP:N-methylethanolamine-phosphate cytidylyltransferase, encoded by HMPREF9585_RS06425 or WP_002517178.1.